A KEGG organism pathway
Organism: Lysobacter antibioticus ATCC 29479 (Prokaryotes > Bacteria > other Gammaproteobacteria > Lysobacter)
Genes are placed on KEGG's reference pathway by orthology. The organism may not use every step.

Reaction sequence 1
(1) D-Fructose 6-phosphate => D-Glucosamine 6-phosphate. L-Glutamine + D-Fructose 6-phosphate <=> L-Glutamate + D-Glucosamine 6-phosphate (R00768, EC 2.6.1.16). Catalysed by glutamine---fructose-6-phosphate transaminase (isomerizing): glmS (GLA29479_2304), GLA29479_486.
(2) D-Glucosamine 6-phosphate => alpha-D-Glucosamine 1-phosphate. alpha-D-Glucosamine 1-phosphate <=> D-Glucosamine 6-phosphate (R02060, EC 5.4.2.10). Catalysed by phosphoglucosamine mutase: glmM (GLA29479_196).
(3) alpha-D-Glucosamine 1-phosphate => N-Acetyl-alpha-D-glucosamine 1-phosphate. Acetyl-CoA + alpha-D-Glucosamine 1-phosphate <=> CoA + N-Acetyl-alpha-D-glucosamine 1-phosphate (R05332, EC 2.3.1.157). Catalysed by bifunctional UDP-N-acetylglucosamine pyrophosphorylase / glucosamine-1-phosphate N-acetyltransferase: glmU (GLA29479_2316).
(4) N-Acetyl-alpha-D-glucosamine 1-phosphate => UDP-N-acetyl-alpha-D-glucosamine. UTP + N-Acetyl-alpha-D-glucosamine 1-phosphate <=> Diphosphate + UDP-N-acetyl-alpha-D-glucosamine (R00416, EC 2.7.7.23). Catalysed by bifunctional UDP-N-acetylglucosamine pyrophosphorylase / glucosamine-1-phosphate N-acetyltransferase: glmU.
(5) UDP-N-acetyl-alpha-D-glucosamine => UDP-N-acetyl-3-(1-carboxyvinyl)-D-glucosamine. Phosphoenolpyruvate + UDP-N-acetyl-alpha-D-glucosamine <=> UDP-N-acetyl-3-(1-carboxyvinyl)-D-glucosamine + Orthophosphate (R00660, EC 2.5.1.7). Catalysed by UDP-N-acetylglucosamine 1-carboxyvinyltransferase: murA (GLA29479_701).
(6) UDP-N-acetyl-3-(1-carboxyvinyl)-D-glucosamine => UDP-N-acetylmuramate. UDP-N-acetylmuramate + NAD+ <=> UDP-N-acetyl-3-(1-carboxyvinyl)-D-glucosamine + NADH + H+ (R03191, EC 1.3.1.98). Catalysed by UDP-N-acetylmuramate dehydrogenase: murB (GLA29479_4626). Alternatively: UDP-N-acetylmuramate + NADP+ <=> UDP-N-acetyl-3-(1-carboxyvinyl)-D-glucosamine + NADPH + H+ (R03192, EC 1.3.1.98). Catalysed by UDP-N-acetylmuramate dehydrogenase: murB.

Reaction sequence 2
(1) D-Ribulose 5-phosphate => D-Arabinose 5-phosphate. D-Arabinose 5-phosphate <=> D-Ribulose 5-phosphate (R01530, EC 5.3.1.13). Catalysed by arabinose-5-phosphate isomerase: yrbH (GLA29479_703).
(2) D-Arabinose 5-phosphate => 3-Deoxy-D-manno-octulosonate 8-phosphate. 3-Deoxy-D-manno-octulosonate 8-phosphate + Orthophosphate <=> Phosphoenolpyruvate + D-Arabinose 5-phosphate + H2O (R03254, EC 2.5.1.55). Catalysed by 2-dehydro-3-deoxyphosphooctonate aldolase (KDO 8-P synthase): kdsA (GLA29479_866).
(3) 3-Deoxy-D-manno-octulosonate 8-phosphate => 3-Deoxy-D-manno-octulosonate. 3-Deoxy-D-manno-octulosonate 8-phosphate + H2O <=> 3-Deoxy-D-manno-octulosonate + Orthophosphate (R03350, EC 3.1.3.45). Catalysed by 3-deoxy-D-manno-octulosonate 8-phosphate phosphatase (KDO 8-P phosphatase): GLA29479_704.
(4) 3-Deoxy-D-manno-octulosonate => CMP-3-deoxy-D-manno-octulosonate. CTP + 3-Deoxy-D-manno-octulosonate <=> Diphosphate + CMP-3-deoxy-D-manno-octulosonate (R03351, EC 2.7.7.38). Catalysed by 3-deoxy-manno-octulosonate cytidylyltransferase (CMP-KDO synthetase): kdsB (GLA29479_1626).

Reaction sequence 3
(1) D-Glucose 1-phosphate => dTDP-glucose. dTTP + D-Glucose 1-phosphate <=> Diphosphate + dTDP-glucose (R02328, EC 2.7.7.24). Catalysed by glucose-1-phosphate thymidylyltransferase: rfbA (GLA29479_587).
(2) dTDP-glucose => dTDP-4-oxo-6-deoxy-D-glucose. dTDP-glucose <=> dTDP-4-oxo-6-deoxy-D-glucose + H2O (R06513, EC 4.2.1.46). Catalysed by dTDP-glucose 4,6-dehydratase: rfbB (GLA29479_588).
(3) dTDP-4-oxo-6-deoxy-D-glucose <=> dTDP-4-dehydro-beta-L-rhamnose (R06514, EC 5.1.3.13). Catalysed by dTDP-4-dehydrorhamnose 3,5-epimerase: rfbC (GLA29479_586).
(4) dTDP-4-dehydro-beta-L-rhamnose => dTDP-L-rhamnose. dTDP-L-rhamnose + NADP+ <=> dTDP-4-dehydro-beta-L-rhamnose + NADPH + H+ (R02777, EC 1.1.1.133). Catalysed by dTDP-4-dehydrorhamnose reductase: rfbD (GLA29479_585).

Reaction sequence 4
(1) 1,6-Anhydro-N-acetyl-beta-muramate => N-Acetylmuramic acid 6-phosphate. ATP + 1,6-Anhydro-N-acetyl-beta-muramate + H2O <=> ADP + N-Acetylmuramic acid 6-phosphate (R12755, EC 2.7.1.170). Catalysed by anhydro-N-acetylmuramic acid kinase: GLA29479_4458.
(2) N-Acetylmuramic acid 6-phosphate => N-Acetylmuramate. N-Acetylmuramic acid 6-phosphate + H2O <=> N-Acetylmuramate + Orthophosphate (R11785, EC 3.1.3.105). Catalysed by N-acetyl-D-muramate 6-phosphate phosphatase: gph (GLA29479_4830).
(3) N-Acetylmuramate => N-Acetylmuramic acid alpha-1-phosphate. N-Acetylmuramate + ATP <=> N-Acetylmuramic acid alpha-1-phosphate + ADP (R11024, EC 2.7.1.221). Catalysed by N-acetylmuramate 1-kinase: GLA29479_680.
(4) N-Acetylmuramic acid alpha-1-phosphate => UDP-N-acetylmuramate. N-Acetylmuramic acid alpha-1-phosphate + UTP <=> UDP-N-acetylmuramate + Diphosphate (R11025, EC 2.7.7.99). Catalysed by N-acetyl-alpha-D-muramate 1-phosphate uridylyltransferase: GLA29479_681.

Reaction sequence 5
(1) alpha-D-Glucose => alpha-D-Glucose 6-phosphate. ATP + alpha-D-Glucose <=> ADP + alpha-D-Glucose 6-phosphate (R01786, EC 2.7.1.2). Catalysed by glucokinase: glk (GLA29479_1196), glk (GLA29479_4245), GLA29479_520.
(2) alpha-D-Glucose 6-phosphate => D-Glucose 1-phosphate. D-Glucose 1-phosphate <=> alpha-D-Glucose 6-phosphate (R00959, EC 5.4.2.2). Catalysed by phosphomannomutase / phosphoglucomutase: algC (GLA29479_4451).
(3) D-Glucose 1-phosphate => UDP-glucose. UTP + D-Glucose 1-phosphate <=> Diphosphate + UDP-glucose (R00289, EC 2.7.7.9). Catalysed by UTP--glucose-1-phosphate uridylyltransferase: galU (GLA29479_2810).

Reaction sequence 6
(1) D-Fructose 6-phosphate <=> D-Mannose 6-phosphate. D-Mannose 6-phosphate <=> D-Fructose 6-phosphate (R00772, EC 5.3.1.8). Catalysed by mannose-1-phosphate guanylyltransferase / mannose-6-phosphate isomerase: GLA29479_2064.
(2) D-Mannose 6-phosphate <=> D-Mannose 1-phosphate (R01818, EC 5.4.2.8). Catalysed by phosphomannomutase / phosphoglucomutase: algC.
(3) D-Mannose 1-phosphate => GDP-mannose. GTP + D-Mannose 1-phosphate <=> Diphosphate + GDP-mannose (R00885, EC 2.7.7.13). Catalysed by mannose-1-phosphate guanylyltransferase / mannose-6-phosphate isomerase: GLA29479_2064.

Reaction sequence 7
(1) GDP-mannose => GDP-4-dehydro-6-deoxy-D-mannose. GDP-mannose <=> GDP-4-dehydro-6-deoxy-D-mannose + H2O (R00888, EC 4.2.1.47). Catalysed by GDPmannose 4,6-dehydratase: gmd (GLA29479_2076).
(2) GDP-4-dehydro-6-deoxy-D-mannose => GDP-6-deoxy-D-talose. GDP-6-deoxy-D-talose + NAD+ <=> GDP-4-dehydro-6-deoxy-D-mannose + NADH + H+ (R03396, EC 1.1.1.135). Catalysed by GDP-6-deoxy-D-talose 4-dehydrogenase: GLA29479_2075. Alternatively: GDP-6-deoxy-D-talose + NADP+ <=> GDP-4-dehydro-6-deoxy-D-mannose + NADPH + H+ (R03398, EC 1.1.1.135). Catalysed by GDP-6-deoxy-D-talose 4-dehydrogenase: GLA29479_2075.

Reaction sequence 8
(1) UDP-glucose => UDP-glucuronate. UDP-glucose + H2O + 2 NAD+ <=> UDP-glucuronate + 2 NADH + 2 H+ (R00286, EC 1.1.1.22). Catalysed by UDPglucose 6-dehydrogenase: GLA29479_1128.
(2) UDP-glucuronate <=> UDP-D-galacturonate (R01385, EC 5.1.3.6). Catalysed by UDP-glucuronate 4-epimerase: GLA29479_3270.

Reaction sequence 9
(1) UDP-N-acetyl-alpha-D-glucosamine <=> UDP-N-acetyl-D-mannosamine (R00420, EC 5.1.3.14). Catalysed by UDP-N-acetylglucosamine 2-epimerase (non-hydrolysing): GLA29479_2420.
(2) UDP-N-acetyl-D-mannosamine => UDP-N-acetyl-D-mannosaminouronate. UDP-N-acetyl-D-mannosamine + 2 NAD+ + H2O <=> UDP-N-acetyl-D-mannosaminouronate + 2 NADH + 2 H+ (R03317, EC 1.1.1.336). Catalysed by UDP-N-acetyl-D-mannosaminuronic acid dehydrogenase: GLA29479_2421.

Reaction sequence 10 (genes listed for only part of it)
(1) UDP-N-acetyl-alpha-D-glucosamine => UDP-N-acetyl-2-amino-2-deoxy-D-glucuronate. UDP-N-acetyl-alpha-D-glucosamine + 2 NAD+ + H2O <=> UDP-N-acetyl-2-amino-2-deoxy-D-glucuronate + 2 NADH + 2 H+ (R00421, EC 1.1.1.136). Catalysed by UDP-N-acetyl-D-glucosamine/UDP-N-acetyl-D-galactosamine dehydrogenase: GLA29479_1597.
(2) UDP-N-acetyl-2-amino-2-deoxy-D-glucuronate <=> UDP-N-acetyl-D-galactosaminuronic acid. Reaction R08706. No gene is listed for this step.
(3) From the substrate of step 1: UDP-N-acetyl-alpha-D-glucosamine <=> UDP-N-acetyl-D-galactosamine. Reaction R00418. No gene is listed for this step.
(4) UDP-N-acetyl-D-galactosamine => UDP-N-acetyl-D-galactosaminuronic acid. UDP-N-acetyl-D-galactosamine + 2 NAD+ + H2O <=> UDP-N-acetyl-D-galactosaminuronic acid + 2 NADH + 2 H+ (R06894, EC 1.1.1.-). Catalysed by UDP-N-acetyl-D-glucosamine/UDP-N-acetyl-D-galactosamine dehydrogenase: GLA29479_1597.

Further reactions
dTDP-4-oxo-6-deoxy-D-glucose => dTDP-4-amino-4,6-dideoxy-D-galactose. dTDP-4-amino-4,6-dideoxy-D-galactose + 2-Oxoglutarate <=> dTDP-4-oxo-6-deoxy-D-glucose + L-Glutamate (R04438, EC 2.6.1.59). Catalysed by dTDP-4-amino-4,6-dideoxygalactose transaminase: wecE (GLA29479_2073).
N-Acetyl-D-glucosamine => N-Acetyl-D-glucosamine 6-phosphate. ATP + N-Acetyl-D-glucosamine <=> ADP + N-Acetyl-D-glucosamine 6-phosphate (R01201, EC 2.7.1.59). Catalysed by N-acetylglucosamine kinase: GLA29479_604.
UDP-glucose <=> UDP-alpha-D-galactose (R00291, EC 5.1.3.2). Catalysed by UDP-glucose 4-epimerase: GLA29479_1605, galE (GLA29479_2976), galE (GLA29479_597).
alpha-D-Glucose 6-phosphate <=> D-Fructose 6-phosphate (R13199, EC 5.3.1.9). Catalysed by glucose-6-phosphate isomerase: pgi (GLA29479_1440).
N-Acetyl-D-glucosamine => N-Acetyl-alpha-D-glucosamine 1-phosphate. N-Acetyl-D-glucosamine + ATP <=> N-Acetyl-alpha-D-glucosamine 1-phosphate + ADP (R08968, EC 2.7.1.162, 2.7.1.-). Catalysed by N-acetylmuramate 1-kinase: GLA29479_680.
D-Fructose => D-Fructose 6-phosphate. ATP + D-Fructose <=> ADP + D-Fructose 6-phosphate (R00760, EC 2.7.1.4). Catalysed by fructokinase: GLA29479_4972.

Name of this pathway: Biosynthesis of nucleotide sugars - Lysobacter antibioticus ATCC 29479
KEGG pathway laq01250
Class: Pathway map

Modules complete in this genome
CMP-KDO biosynthesis, ribulose-5P => CMP-KDO (M00063)
UDP-Glc biosynthesis, Glc => UDP-Glc (M00549)
dTDP-L-Rha biosynthesis, Glc-1P => dTDP-L-Rha (M00793)
UDP-GlcNAc biosynthesis, prokaryotes, Fru-6P => UDP-GlcNAc (M00909)
UDP-MurNAc biosynthesis, Fru-6P => UDP-MurNAc (M00995)
UDP-GlcA/GalA biosynthesis, UDP-Glc => UDP-GlcA => UDP-GalA (M00999)
UDP-ManNAcA biosynthesis, UDP-GlcNAc => UDP-ManNAcA (M01014)
UDP-MurNAc biosynthesis, anhMurNAc => UDP-MurNAc (M00996)
GDP-Man biosynthesis, Fru-6P => GDP-Man (M01000)
GDP-6-deoxy-Tal biosynthesis, GDP-Man => GDP-6-deoxy-Tal (M01019)
